EMBL GEMs Bacillus licheniformis DSM 13 ATCC 14580 ATCC 14580 DSM 13: Phosphate and sulfur
Organism: Bacillus licheniformis DSM 13 ATCC 14580 ATCC 14580 DSM 13
8 reactions and 3 genes.
The model file names no subsystems; reactions are grouped by the subsystem or pathway that their identifiers have in BiGG, VMH, KEGG or MetaCyc, so a group may be only a fragment of its pathway.

1. FMN dependent monooxygenase  ethanesulfonate
   O2 + Ethanesulfonate + Flavin mononucleotide reduced -> Acetaldehyde + FMN + H+ + H2O + Sulfite  (cytosol)
   Genes: ssuD

2. Sulfite reductase  NADPH2, EC 1.8.1.2
   4 H+ + 3 Nicotinamide adenine dinucleotide phosphate - reduced + Sulfite -> 3 H2O + Hydrogen sulfide + 3 Nicotinamide adenine dinucleotide phosphate  (cytosol)
   Genes: cysI or SR852_RS18435

3. FmnRD dependent monooxygenase  methanesulfonate
   Methanesulfonate + O2 + Flavin mononucleotide reduced -> Formaldehyde + FMN + H+ + H2O + Sulfite  (cytosol)
   Genes: ssuD

4. FMN dependent monooxygenase  butanesulfonate
   O2 + Butanesulfonate + Flavin mononucleotide reduced -> Butanal + FMN + H+ + H2O + Sulfite  (cytosol)
   Genes: ssuD

5. FMN dependent monooxygenase  hexanesulfonate
   O2 + Flavin mononucleotide reduced + Hexanesulfonate -> FMN + H+ + H2O + Sulfite + Hexanal  (cytosol)
   Genes: ssuD

6. FMN dependent monooxygenase  taurine
   O2 + Taurine + Flavin mononucleotide reduced -> FMN + H+ + H2O + Sulfite + Aminoacetaldehyde  (cytosol)
   Genes: ssuD

7. FMN dependent monooxygenase  sulfoacetate
   O2 + Flavin mononucleotide reduced + Sulfoacetate -> FMN + Glyoxylate + H+ + H2O + Sulfite  (cytosol)
   Genes: ssuD

8. FMN dependent monooxygenase  isethionate
   O2 + Flavin mononucleotide reduced + Isethionate -> FMN + Glycolaldehyde + H+ + H2O + Sulfite  (cytosol)
   Genes: ssuD

Genes: ssuD, cysI, SR852_RS18435